Metabolic pathways - Hyphomicrobium sp. MC1 (part 2 of 8)
KEGG pathway hmc01100
Organism: Hyphomicrobium sp. MC1 (Prokaryotes > Bacteria > Alphaproteobacteria > Hyphomicrobium)
The steps and any description are KEGG's general ones. This genome's genes are matched to them by orthology.

C5 isoprenoid biosynthesis, non-mevalonate pathway (module M00096, complete in this genome)
Step 5: 2-Phospho-4-(cytidine 5'-diphospho)-2-C-methyl-D-erythritol <=> 2-C-Methyl-D-erythritol 2,4-cyclodiphosphate. 2-Phospho-4-(cytidine 5'-diphospho)-2-C-methyl-D-erythritol <=> 2-C-Methyl-D-erythritol 2,4-cyclodiphosphate + CMP (R05637, EC 4.6.1.12). Catalysed by 2-C-methyl-D-erythritol 4-phosphate cytidylyltransferase / 2-C-methyl-D-erythritol 2,4-cyclodiphosphate synthase: ispDF.
Step 6: 2-C-Methyl-D-erythritol 2,4-cyclodiphosphate <=> 1-Hydroxy-2-methyl-2-butenyl 4-diphosphate. 2-C-Methyl-D-erythritol 2,4-cyclodiphosphate + 2 Reduced ferredoxin <=> 1-Hydroxy-2-methyl-2-butenyl 4-diphosphate + H2O + 2 Oxidized ferredoxin (R08689, EC 1.17.7.1). Catalysed by (E)-4-hydroxy-3-methylbut-2-enyl-diphosphate synthase: ispG (HYPMC_4089). Alternatively: 1-Hydroxy-2-methyl-2-butenyl 4-diphosphate + H2O + Oxidized flavodoxin <=> 2-C-Methyl-D-erythritol 2,4-cyclodiphosphate + Reduced flavodoxin (R10859, EC 1.17.7.3). Catalysed by (E)-4-hydroxy-3-methylbut-2-enyl-diphosphate synthase: ispG.
Step 7: 1-Hydroxy-2-methyl-2-butenyl 4-diphosphate <=> Isopentenyl diphosphate. 1-Hydroxy-2-methyl-2-butenyl 4-diphosphate + 2 Reduced ferredoxin + 2 H+ <=> Isopentenyl diphosphate + 2 Oxidized ferredoxin + H2O (R05884, EC 1.17.7.4). Catalysed by 4-hydroxy-3-methylbut-2-en-1-yl diphosphate reductase: ispH (HYPMC_3768), ispH (HYPMC_4169).
Step 8: Isopentenyl diphosphate <=> Dimethylallyl diphosphate (R01123, EC 5.3.3.2). Catalysed by isopentenyl-diphosphate Delta-isomerase: idi (HYPMC_2453).

Gluconeogenesis, oxaloacetate => fructose-6P (module M00003, complete in this genome)
Step 1: Oxaloacetate <=> Phosphoenolpyruvate. ATP + Oxaloacetate <=> ADP + Phosphoenolpyruvate + CO2 (R00341, EC 4.1.1.49). Catalysed by phosphoenolpyruvate carboxykinase (ATP): pck (HYPMC_0568).
Step 2: Phosphoenolpyruvate <=> 2-Phospho-D-glycerate. 2-Phospho-D-glycerate <=> Phosphoenolpyruvate + H2O (R00658, EC 4.2.1.11). Catalysed by enolase 1/2/3: eno (HYPMC_1967).
Step 3: 2-Phospho-D-glycerate <=> 3-Phospho-D-glycerate (R01518, EC 5.4.2.11). Catalysed by 2,3-bisphosphoglycerate-dependent phosphoglycerate mutase: gpmA (HYPMC_4635).
Step 4: 3-Phospho-D-glycerate <=> 3-Phospho-D-glyceroyl phosphate. ATP + 3-Phospho-D-glycerate <=> ADP + 3-Phospho-D-glyceroyl phosphate (R01512, EC 2.7.2.3). Catalysed by phosphoglycerate kinase: pgk (HYPMC_1903).
Step 5: 3-Phospho-D-glyceroyl phosphate <=> D-Glyceraldehyde 3-phosphate. D-Glyceraldehyde 3-phosphate + Orthophosphate + NAD+ <=> 3-Phospho-D-glyceroyl phosphate + NADH + H+ (R01061, EC 1.2.1.12). Catalysed by glyceraldehyde 3-phosphate dehydrogenase (phosphorylating): gapA (HYPMC_0995).
Step 6: D-Glyceraldehyde 3-phosphate <=> Glycerone phosphate (R01015, EC 5.3.1.1). Catalysed by triosephosphate isomerase (TIM): tpiA (HYPMC_1595).
Step 7: Glycerone phosphate + D-Glyceraldehyde 3-phosphate <=> D-Fructose 1,6-bisphosphate. D-Fructose 1,6-bisphosphate <=> Glycerone phosphate + D-Glyceraldehyde 3-phosphate (R01068, EC 4.1.2.13). Catalysed by fructose-bisphosphate aldolase, class I: HYPMC_0994.
Step 8: D-Fructose 1,6-bisphosphate <=> D-Fructose 6-phosphate. D-Fructose 1,6-bisphosphate + H2O <=> D-Fructose 6-phosphate + Orthophosphate (R00762, EC 3.1.3.11). Catalysed by fructose-1,6-bisphosphatase I: cbbF (HYPMC_4373); fructose-1,6-bisphosphatase II / sedoheptulose-1,7-bisphosphatase: glpX (HYPMC_2498).

PreQ1 biosynthesis, GTP => 7-Aminomethyl-7-deazaguanine (module M00988, complete in this genome)
Step 1: GTP <=> Formamidopyrimidine nucleoside triphosphate. GTP + H2O <=> Formamidopyrimidine nucleoside triphosphate (R00428, EC 3.5.4.16). Catalysed by GTP cyclohydrolase IA: folE (HYPMC_0642).
Step 2: Formamidopyrimidine nucleoside triphosphate <=> 2,5-Diaminopyrimidine nucleoside triphosphate. Formamidopyrimidine nucleoside triphosphate + H2O <=> 2,5-Diaminopyrimidine nucleoside triphosphate + Formate (R05046, EC 3.5.4.16). Catalysed by GTP cyclohydrolase IA: folE.
Step 3: 2,5-Diaminopyrimidine nucleoside triphosphate <=> 2,5-Diamino-6-(5'-triphosphoryl-3',4'-trihydroxy-2'-oxopentyl)-amino-4-oxopyrimidine (R05048, EC 3.5.4.16). Catalysed by GTP cyclohydrolase IA: folE.
Step 4: 2,5-Diamino-6-(5'-triphosphoryl-3',4'-trihydroxy-2'-oxopentyl)-amino-4-oxopyrimidine <=> 7,8-Dihydroneopterin 3'-triphosphate. 7,8-Dihydroneopterin 3'-triphosphate + H2O <=> 2,5-Diamino-6-(5'-triphosphoryl-3',4'-trihydroxy-2'-oxopentyl)-amino-4-oxopyrimidine (R04639, EC 3.5.4.16). Catalysed by GTP cyclohydrolase IA: folE.
Step 5: 7,8-Dihydroneopterin 3'-triphosphate <=> 6-Carboxy-5,6,7,8-tetrahydropterin. 7,8-Dihydroneopterin 3'-triphosphate + H2O <=> 6-Carboxy-5,6,7,8-tetrahydropterin + Acetaldehyde + Triphosphate (R09959, EC 4.1.2.50). Catalysed by 6-pyruvoyltetrahydropterin/6-carboxytetrahydropterin synthase: queD (HYPMC_1960).
Step 6: 6-Carboxy-5,6,7,8-tetrahydropterin <=> 7-Carboxy-7-carbaguanine. 6-Carboxy-5,6,7,8-tetrahydropterin <=> 7-Carboxy-7-carbaguanine + Ammonia (R10002, EC 4.3.99.3). Catalysed by 7-carboxy-7-deazaguanine synthase: HYPMC_1961.
Step 7: 7-Carboxy-7-carbaguanine <=> 7-Cyano-7-carbaguanine. 2 ATP + Ammonia + 7-Carboxy-7-carbaguanine <=> 2 AMP + 2 Diphosphate + 7-Cyano-7-carbaguanine (R09978, EC 6.3.4.20). Catalysed by 7-cyano-7-deazaguanine synthase: queC (HYPMC_1965).
Step 8: 7-Cyano-7-carbaguanine <=> 7-Aminomethyl-7-carbaguanine. 7-Aminomethyl-7-carbaguanine + 2 NADP+ <=> 7-Cyano-7-carbaguanine + 2 NADPH + 2 H+ (R07605, EC 1.7.1.13). Catalysed by 7-cyano-7-deazaguanine reductase: HYPMC_1959.

Shikimate pathway, phosphoenolpyruvate + erythrose-4P => chorismate (module M00022, complete in this genome)
Step 1: Phosphoenolpyruvate + D-Erythrose 4-phosphate <=> 2-Dehydro-3-deoxy-D-arabino-heptonate 7-phosphate. Phosphoenolpyruvate + D-Erythrose 4-phosphate + H2O <=> 2-Dehydro-3-deoxy-D-arabino-heptonate 7-phosphate + Orthophosphate (R01826, EC 2.5.1.54). Catalysed by 3-deoxy-7-phosphoheptulonate synthase: aroG (HYPMC_2217).
Step 2: 2-Dehydro-3-deoxy-D-arabino-heptonate 7-phosphate <=> 3-Dehydroquinate. 2-Dehydro-3-deoxy-D-arabino-heptonate 7-phosphate <=> 3-Dehydroquinate + Orthophosphate (R03083, EC 4.2.3.4). Catalysed by shikimate kinase / 3-dehydroquinate synthase: HYPMC_4417.
Step 3: 3-Dehydroquinate <=> 3-Dehydroshikimate. 3-Dehydroquinate <=> 3-Dehydroshikimate + H2O (R03084, EC 4.2.1.10). Catalysed by 3-dehydroquinate dehydratase II: aroQ (HYPMC_3200).
Step 4: 3-Dehydroshikimate <=> Shikimate. Shikimate + NADP+ <=> 3-Dehydroshikimate + NADPH + H+ (R02413, EC 1.1.1.25). Catalysed by shikimate dehydrogenase: HYPMC_4561.
Step 5: Shikimate <=> Shikimate 3-phosphate. ATP + Shikimate <=> ADP + Shikimate 3-phosphate (R02412, EC 2.7.1.71). Catalysed by shikimate kinase / 3-dehydroquinate synthase: HYPMC_4417.
Step 6: Shikimate 3-phosphate <=> 5-O-(1-Carboxyvinyl)-3-phosphoshikimate. Phosphoenolpyruvate + Shikimate 3-phosphate <=> Orthophosphate + 5-O-(1-Carboxyvinyl)-3-phosphoshikimate (R03460, EC 2.5.1.19). Catalysed by 3-phosphoshikimate 1-carboxyvinyltransferase: aroA (HYPMC_0533).
Step 7: 5-O-(1-Carboxyvinyl)-3-phosphoshikimate <=> Chorismate. 5-O-(1-Carboxyvinyl)-3-phosphoshikimate <=> Chorismate + Orthophosphate (R01714, EC 4.2.3.5). Catalysed by chorismate synthase: aroC (HYPMC_2949).

Betaine degradation, bacteria, betaine => pyruvate (module M00975, complete in this genome)
Step 1: Betaine <=> N,N-Dimethylglycine. Betaine + NADH + H+ + Oxygen <=> N,N-Dimethylglycine + NAD+ + Formaldehyde + H2O (R13016, EC 1.14.13.251). Catalysed by glycine betaine monooxygenase A: HYPMC_1867; glycine betaine monooxygenase B: HYPMC_1868.
Step 2: N,N-Dimethylglycine <=> Sarcosine. N,N-Dimethylglycine + 2 Oxidized ferredoxin + H2O <=> Sarcosine + Formaldehyde + 2 Reduced ferredoxin + 2 H+ (R13028, EC 1.5.7.3). Catalysed by N,N-dimethylglycine/sarcosine dehydrogenase: HYPMC_1863; N,N-dimethylglycine/sarcosine dehydrogenase ferredoxin subunit: HYPMC_1864; N,N-dimethylglycine/sarcosine catabolism electron transfer flavoprotein subunit alpha: HYPMC_1865; N,N-dimethylglycine/sarcosine catabolism electron transfer flavoprotein subunit beta: HYPMC_1866.
Step 3: Sarcosine <=> Glycine. Sarcosine + H2O + Oxygen <=> Glycine + Formaldehyde + Hydrogen peroxide (R00610, EC 1.5.3.1). Catalysed by sarcosine oxidase, subunit alpha: mgdC (HYPMC_1859); sarcosine oxidase, subunit beta: mgdA (HYPMC_1857); sarcosine oxidase, subunit delta: HYPMC_1858; sarcosine oxidase, subunit gamma: HYPMC_1860. Alternatively: Sarcosine + Tetrahydrofolate + Oxygen <=> Glycine + 5,10-Methylenetetrahydrofolate + Hydrogen peroxide (R12967, EC 1.5.3.24). Catalysed by sarcosine oxidase, subunit alpha: mgdC; sarcosine oxidase, subunit beta: mgdA; sarcosine oxidase, subunit delta: HYPMC_1858; sarcosine oxidase, subunit gamma: HYPMC_1860. Alternatively: Sarcosine + 2 Oxidized ferredoxin + H2O <=> Glycine + Formaldehyde + 2 Reduced ferredoxin + 2 H+ (R13029, EC 1.5.7.3). Catalysed by N,N-dimethylglycine/sarcosine dehydrogenase: HYPMC_1863; N,N-dimethylglycine/sarcosine dehydrogenase ferredoxin subunit: HYPMC_1864; N,N-dimethylglycine/sarcosine catabolism electron transfer flavoprotein subunit alpha: HYPMC_1865; N,N-dimethylglycine/sarcosine catabolism electron transfer flavoprotein subunit beta: HYPMC_1866.
Step 4: Glycine <=> L-Serine. 5,10-Methylenetetrahydrofolate + Glycine + H2O <=> Tetrahydrofolate + L-Serine (R00945, EC 2.1.2.1). Catalysed by glycine hydroxymethyltransferase: glyA (HYPMC_2776).
Step 5: L-Serine <=> Pyruvate. L-Serine <=> Pyruvate + Ammonia (R00220, EC 4.3.1.17, 4.3.1.19). Catalysed by L-serine dehydratase: sdaB (HYPMC_1862); threonine dehydratase: HYPMC_2314.

UDP-MurNAc biosynthesis, Fru-6P => UDP-MurNAc (module M00995, complete in this genome)
Step 1: D-Fructose 6-phosphate <=> D-Glucosamine 6-phosphate. L-Glutamine + D-Fructose 6-phosphate <=> L-Glutamate + D-Glucosamine 6-phosphate (R00768, EC 2.6.1.16). Catalysed by glutamine---fructose-6-phosphate transaminase (isomerizing): glmS (HYPMC_1931).
Step 2: D-Glucosamine 6-phosphate <=> alpha-D-Glucosamine 1-phosphate. alpha-D-Glucosamine 1-phosphate <=> D-Glucosamine 6-phosphate (R02060, EC 5.4.2.10). Catalysed by phosphoglucosamine mutase: glmM (HYPMC_1026).
Step 3: alpha-D-Glucosamine 1-phosphate <=> N-Acetyl-alpha-D-glucosamine 1-phosphate. Acetyl-CoA + alpha-D-Glucosamine 1-phosphate <=> CoA + N-Acetyl-alpha-D-glucosamine 1-phosphate (R05332, EC 2.3.1.157). Catalysed by bifunctional UDP-N-acetylglucosamine pyrophosphorylase / glucosamine-1-phosphate N-acetyltransferase: putative glmU-like gene (HYPMC_1930).
Step 4: N-Acetyl-alpha-D-glucosamine 1-phosphate <=> UDP-N-acetyl-alpha-D-glucosamine. UTP + N-Acetyl-alpha-D-glucosamine 1-phosphate <=> Diphosphate + UDP-N-acetyl-alpha-D-glucosamine (R00416, EC 2.7.7.23). Catalysed by bifunctional UDP-N-acetylglucosamine pyrophosphorylase / glucosamine-1-phosphate N-acetyltransferase: putative glmU-like gene.
Step 5: UDP-N-acetyl-alpha-D-glucosamine <=> UDP-N-acetyl-3-(1-carboxyvinyl)-D-glucosamine. Phosphoenolpyruvate + UDP-N-acetyl-alpha-D-glucosamine <=> UDP-N-acetyl-3-(1-carboxyvinyl)-D-glucosamine + Orthophosphate (R00660, EC 2.5.1.7). Catalysed by UDP-N-acetylglucosamine 1-carboxyvinyltransferase: murA (HYPMC_0658).
Step 6: UDP-N-acetyl-3-(1-carboxyvinyl)-D-glucosamine <=> UDP-N-acetylmuramate. UDP-N-acetylmuramate + NAD+ <=> UDP-N-acetyl-3-(1-carboxyvinyl)-D-glucosamine + NADH + H+ (R03191, EC 1.3.1.98). Catalysed by UDP-N-acetylmuramate dehydrogenase: murB (HYPMC_0338). Alternatively: UDP-N-acetylmuramate + NADP+ <=> UDP-N-acetyl-3-(1-carboxyvinyl)-D-glucosamine + NADPH + H+ (R03192, EC 1.3.1.98). Catalysed by UDP-N-acetylmuramate dehydrogenase: murB.

Tryptophan biosynthesis, chorismate => tryptophan (module M00023, complete in this genome)
Step 1: Chorismate <=> Anthranilate. Chorismate + Ammonia <=> Anthranilate + Pyruvate + H2O (R00985, EC 4.1.3.27). Catalysed by anthranilate synthase component I: trpE (HYPMC_1593); anthranilate synthase component II: trpG (HYPMC_1589). Alternatively: Chorismate + L-Glutamine <=> Anthranilate + Pyruvate + L-Glutamate (R00986, EC 4.1.3.27). Catalysed by anthranilate synthase component I: trpE; anthranilate synthase component II: trpG.
Step 2: Anthranilate <=> N-(5-Phospho-D-ribosyl)anthranilate. N-(5-Phospho-D-ribosyl)anthranilate + Diphosphate <=> Anthranilate + 5-Phospho-alpha-D-ribose 1-diphosphate (R01073, EC 2.4.2.18). Catalysed by anthranilate phosphoribosyltransferase: trpD (HYPMC_1588).
Step 3: N-(5-Phospho-D-ribosyl)anthranilate <=> 1-(2-Carboxyphenylamino)-1-deoxy-D-ribulose 5-phosphate (R03509, EC 5.3.1.24). Catalysed by phosphoribosylanthranilate isomerase: trpF (HYPMC_0544).
Step 4: 1-(2-Carboxyphenylamino)-1-deoxy-D-ribulose 5-phosphate <=> Indoleglycerol phosphate. 1-(2-Carboxyphenylamino)-1-deoxy-D-ribulose 5-phosphate <=> Indoleglycerol phosphate + CO2 + H2O (R03508, EC 4.1.1.48). Catalysed by indole-3-glycerol phosphate synthase: trpC (HYPMC_1587).
Step 5: Indoleglycerol phosphate <=> L-Tryptophan. L-Serine + Indoleglycerol phosphate <=> L-Tryptophan + D-Glyceraldehyde 3-phosphate + H2O (R02722, EC 4.2.1.20). Catalysed by tryptophan synthase alpha chain: trpA (HYPMC_0546); tryptophan synthase beta chain: trpB (HYPMC_0545).

Ornithine biosynthesis, glutamate => ornithine (module M00028, complete in this genome)
Step 1: L-Glutamate <=> N-Acetyl-L-glutamate. Acetyl-CoA + L-Glutamate <=> CoA + N-Acetyl-L-glutamate (R00259, EC 2.3.1.1). Catalysed by glutamate N-acetyltransferase / amino-acid N-acetyltransferase: argJ (HYPMC_4428).
Step 2: N-Acetyl-L-glutamate <=> N-Acetyl-L-glutamate 5-phosphate. ATP + N-Acetyl-L-glutamate <=> ADP + N-Acetyl-L-glutamate 5-phosphate (R02649, EC 2.7.2.8). Catalysed by acetylglutamate kinase: argB (HYPMC_4879).
Step 3: N-Acetyl-L-glutamate 5-phosphate <=> N-Acetyl-L-glutamate 5-semialdehyde. N-Acetyl-L-glutamate 5-semialdehyde + Orthophosphate + NADP+ <=> N-Acetyl-L-glutamate 5-phosphate + NADPH + H+ (R03443, EC 1.2.1.38). Catalysed by N-acetyl-gamma-glutamyl-phosphate reductase: argC (HYPMC_2611).
Step 4: N-Acetyl-L-glutamate 5-semialdehyde <=> N-Acetylornithine. N-Acetylornithine + 2-Oxoglutarate <=> N-Acetyl-L-glutamate 5-semialdehyde + L-Glutamate (R02283, EC 2.6.1.11). Catalysed by acetylornithine/N-succinyldiaminopimelate aminotransferase: argD.
Step 5: N-Acetylornithine <=> L-Ornithine. N-Acetylornithine + H2O <=> Acetate + L-Ornithine (R00669, EC 3.5.1.16). Catalysed by acetylornithine deacetylase: argE (HYPMC_0029), HYPMC_3543, HYPMC_3961. Alternatively: N-Acetylornithine + L-Glutamate <=> L-Ornithine + N-Acetyl-L-glutamate (R02282, EC 2.3.1.35). Catalysed by glutamate N-acetyltransferase / amino-acid N-acetyltransferase: argJ.

Threonine biosynthesis, aspartate => homoserine => threonine (module M00018, complete in this genome)
Step 1: L-Aspartate <=> 4-Phospho-L-aspartate. Reaction R00480 (ask), as in step 1 of module M00016.
Step 2: 4-Phospho-L-aspartate <=> L-Aspartate 4-semialdehyde. Reaction R02291 (asdB), as in step 2 of module M00016.
Step 3: L-Aspartate 4-semialdehyde <=> L-Homoserine. L-Homoserine + NAD+ <=> L-Aspartate 4-semialdehyde + NADH + H+ (R01773, EC 1.1.1.3). Catalysed by homoserine dehydrogenase: hom (HYPMC_2499). Alternatively: L-Homoserine + NADP+ <=> L-Aspartate 4-semialdehyde + NADPH + H+ (R01775, EC 1.1.1.3). Catalysed by homoserine dehydrogenase: hom.
Step 4: L-Homoserine <=> O-Phospho-L-homoserine. ATP + L-Homoserine <=> ADP + O-Phospho-L-homoserine (R01771, EC 2.7.1.39). Catalysed by homoserine kinase type II: thrB (HYPMC_4170).
Step 5: O-Phospho-L-homoserine <=> L-Threonine. O-Phospho-L-homoserine + H2O <=> L-Threonine + Orthophosphate (R01466, EC 4.2.3.1). Catalysed by threonine synthase: thrC (HYPMC_4178).

Adenine ribonucleotide degradation, AMP => Urate (module M00958, complete in this genome)
Step 1: AMP <=> IMP. Reaction R00181. No gene is listed for this step.
Step 2: IMP <=> Inosine. IMP + H2O <=> Inosine + Orthophosphate (R01126, EC 3.1.3.5). Catalysed by 5'/3'-nucleotidase: surE (HYPMC_2680).
Step 3: From the substrate of step 1: AMP <=> Adenosine. AMP + H2O <=> Adenosine + Orthophosphate (R00183, EC 3.1.3.5). Catalysed by 5'/3'-nucleotidase: surE.
Step 4: Adenosine <=> Inosine. Adenosine + H2O <=> Inosine + Ammonia (R01560, EC 3.5.4.4). Catalysed by purine-nucleoside/S-methyl-5'-thioadenosine phosphorylase / adenosine deaminase: HYPMC_0934.
Step 5: Inosine <=> Hypoxanthine. Inosine + Orthophosphate <=> Hypoxanthine + alpha-D-Ribose 1-phosphate (R01863, EC 2.4.2.1). Catalysed by purine-nucleoside/S-methyl-5'-thioadenosine phosphorylase / adenosine deaminase: HYPMC_0934.
Step 6: Hypoxanthine <=> Xanthine. Hypoxanthine + NAD+ + H2O <=> Xanthine + NADH + H+ (R01768, EC 1.17.1.4). Catalysed by xanthine dehydrogenase YagR molybdenum-binding subunit: HYPMC_3531; xanthine dehydrogenase YagS FAD-binding subunit: HYPMC_3530; xanthine dehydrogenase YagT iron-sulfur-binding subunit: HYPMC_3529.
Step 7: Xanthine <=> Urate. Xanthine + NAD+ + H2O <=> Urate + NADH + H+ (R02103, EC 1.17.1.4). Catalysed by xanthine dehydrogenase YagR molybdenum-binding subunit: HYPMC_3531; xanthine dehydrogenase YagS FAD-binding subunit: HYPMC_3530; xanthine dehydrogenase YagT iron-sulfur-binding subunit: HYPMC_3529.

Guanine ribonucleotide biosynthesis, IMP => GDP,GTP (module M00050, complete in this genome)
Step 1: IMP <=> Xanthosine 5'-phosphate. IMP + NAD+ + H2O <=> Xanthosine 5'-phosphate + NADH + H+ (R01130, EC 1.1.1.205). Catalysed by IMP dehydrogenase: guaB (HYPMC_3218).
Step 2: Xanthosine 5'-phosphate <=> GMP. ATP + Xanthosine 5'-phosphate + Ammonia <=> AMP + Diphosphate + GMP (R01230, EC 6.3.5.2). Catalysed by GMP synthase (glutamine-hydrolysing): guaA (HYPMC_3211). Alternatively: ATP + Xanthosine 5'-phosphate + L-Glutamine + H2O <=> AMP + Diphosphate + GMP + L-Glutamate (R01231, EC 6.3.5.2). Catalysed by GMP synthase (glutamine-hydrolysing): guaA.
Step 3: GMP <=> GDP. ATP + GMP <=> ADP + GDP (R00332, EC 2.7.4.8). Catalysed by guanylate kinase: gmk (HYPMC_2055).
Step 4: GDP <=> GTP. ATP + GDP <=> ADP + GTP (R00330, EC 2.7.4.6). Catalysed by nucleoside-diphosphate kinase: ndk (HYPMC_4132).

Pyrimidine ribonucleotide biosynthesis, UMP => UDP/UTP,CDP/CTP (module M00052, complete in this genome)
Step 1: UMP <=> UDP. ATP + UMP <=> ADP + UDP (R00158, EC 2.7.4.22). Catalysed by uridylate kinase: pyrH (HYPMC_2870).
Step 2: UDP <=> UTP. ATP + UDP <=> ADP + UTP (R00156, EC 2.7.4.6). Catalysed by nucleoside-diphosphate kinase: ndk.
Step 3: UTP <=> CTP. ATP + UTP + Ammonia <=> ADP + Orthophosphate + CTP (R00571, EC 6.3.4.2). Catalysed by CTP synthase: pyrG (HYPMC_1599). Alternatively: ATP + UTP + L-Glutamine + H2O <=> ADP + Orthophosphate + CTP + L-Glutamate (R00573, EC 6.3.4.2). Catalysed by CTP synthase: pyrG.
Step 4: CTP <=> CDP. ATP + CDP <=> ADP + CTP (R00570, EC 2.7.4.6). Catalysed by nucleoside-diphosphate kinase: ndk.

NAD biosynthesis, aspartate => quinolinate => NAD (module M00115, complete in this genome)
Step 1: L-Aspartate <=> Iminoaspartate. L-Aspartate + Oxygen <=> Iminoaspartate + Hydrogen peroxide (R00481, EC 1.4.3.16). Catalysed by L-aspartate oxidase: HYPMC_2975.
Step 2: Iminoaspartate <=> Quinolinate. Quinolinate + 2 H2O + Orthophosphate <=> Iminoaspartate + Glycerone phosphate (R04292, EC 2.5.1.72). Catalysed by quinolinate synthase: HYPMC_2974.
Step 3: Quinolinate <=> Nicotinate D-ribonucleotide. Nicotinate D-ribonucleotide + Diphosphate + CO2 <=> Quinolinate + 5-Phospho-alpha-D-ribose 1-diphosphate (R03348, EC 2.4.2.19). Catalysed by nicotinate-nucleotide pyrophosphorylase (carboxylating): nadC (HYPMC_2976).
Step 4: Nicotinate D-ribonucleotide <=> Deamino-NAD+. ATP + Nicotinate D-ribonucleotide <=> Diphosphate + Deamino-NAD+ (R03005, EC 2.7.7.18). Catalysed by nicotinate-nucleotide adenylyltransferase: nadD (HYPMC_0106).
Step 5: Deamino-NAD+ <=> NAD+. ATP + Deamino-NAD+ + Ammonia <=> AMP + Diphosphate + NAD+ (R00189, EC 6.3.1.5). Catalysed by NAD+ synthase: nadE (HYPMC_2216).

Pentose phosphate pathway, non-oxidative phase, fructose-6P => ribose-5P (module M00007, complete in this genome)
Step 1: D-Fructose 6-phosphate + D-Glyceraldehyde 3-phosphate <=> D-Erythrose 4-phosphate + D-Xylulose 5-phosphate (R01067, EC 2.2.1.1). Catalysed by transketolase: tkt (HYPMC_1902).
Step 2: D-Erythrose 4-phosphate + D-Fructose 6-phosphate <=> Sedoheptulose 7-phosphate + D-Glyceraldehyde 3-phosphate. Sedoheptulose 7-phosphate + D-Glyceraldehyde 3-phosphate <=> D-Erythrose 4-phosphate + D-Fructose 6-phosphate (R08575, EC 2.2.1.2). Catalysed by transaldolase: tal (HYPMC_4513).
Step 3: Sedoheptulose 7-phosphate + D-Glyceraldehyde 3-phosphate <=> D-Ribose 5-phosphate + D-Xylulose 5-phosphate (R01641, EC 2.2.1.1). Catalysed by transketolase: tkt.
Step 4: D-Xylulose 5-phosphate <=> D-Ribulose 5-phosphate. D-Ribulose 5-phosphate <=> D-Xylulose 5-phosphate (R01529, EC 5.1.3.1). Catalysed by ribulose-phosphate 3-epimerase: rpe (HYPMC_4371).
Step 5: D-Ribulose 5-phosphate <=> D-Ribose 5-phosphate. D-Ribose 5-phosphate <=> D-Ribulose 5-phosphate (R01056, EC 5.3.1.6). Catalysed by ribose 5-phosphate isomerase A: rpiA (HYPMC_2221).

Coenzyme A biosynthesis, pantothenate => CoA (module M00120, complete in this genome)
Step 1: Pantothenate <=> D-4'-Phosphopantothenate. ATP + Pantothenate <=> ADP + D-4'-Phosphopantothenate (R03018, EC 2.7.1.33). Catalysed by type I pantothenate kinase: coaA (HYPMC_4544).
Step 2: D-4'-Phosphopantothenate <=> (R)-4'-Phosphopantothenoyl-L-cysteine. CTP + D-4'-Phosphopantothenate + L-Cysteine <=> CMP + Diphosphate + (R)-4'-Phosphopantothenoyl-L-cysteine (R04231, EC 6.3.2.5). Catalysed by phosphopantothenoylcysteine decarboxylase / phosphopantothenate---cysteine ligase: coaBC (HYPMC_4746).
Step 3: (R)-4'-Phosphopantothenoyl-L-cysteine <=> Pantetheine 4'-phosphate. (R)-4'-Phosphopantothenoyl-L-cysteine <=> Pantetheine 4'-phosphate + CO2 (R03269, EC 4.1.1.36). Catalysed by phosphopantothenoylcysteine decarboxylase / phosphopantothenate---cysteine ligase: coaBC.
Step 4: Pantetheine 4'-phosphate <=> Dephospho-CoA. ATP + Pantetheine 4'-phosphate <=> Diphosphate + Dephospho-CoA (R03035, EC 2.7.7.3). Catalysed by pantetheine-phosphate adenylyltransferase: coaD (HYPMC_1354).
Step 5: Dephospho-CoA <=> CoA. ATP + Dephospho-CoA <=> ADP + CoA (R00130, EC 2.7.1.24). Catalysed by dephospho-CoA kinase: coaE (HYPMC_4562).

Biotin biosynthesis, pimeloyl-ACP/CoA => biotin (module M00123, complete in this genome)
Step 1: Pimeloyl-[acyl-carrier protein] <=> 8-Amino-7-oxononanoate. Pimeloyl-[acyl-carrier protein] + L-Alanine <=> 8-Amino-7-oxononanoate + Acyl-carrier protein + CO2 (R10124, EC 2.3.1.47). Catalysed by 8-amino-7-oxononanoate synthase: HYPMC_4437.
Step 2: New starting compound: Pimeloyl-CoA <=> 8-Amino-7-oxononanoate. Pimeloyl-CoA + L-Alanine <=> 8-Amino-7-oxononanoate + CoA + CO2 (R03210, EC 2.3.1.47). Catalysed by 8-amino-7-oxononanoate synthase: HYPMC_4437.
Step 3: 8-Amino-7-oxononanoate <=> 7,8-Diaminononanoate. S-Adenosyl-L-methionine + 8-Amino-7-oxononanoate <=> S-Adenosyl-4-methylthio-2-oxobutanoate + 7,8-Diaminononanoate (R03231, EC 2.6.1.62). Catalysed by adenosylmethionine---8-amino-7-oxononanoate aminotransferase: HYPMC_4439.
Step 4: 7,8-Diaminononanoate <=> Dethiobiotin. ATP + 7,8-Diaminononanoate + CO2 <=> ADP + Orthophosphate + Dethiobiotin (R03182, EC 6.3.3.3). Catalysed by dethiobiotin synthetase: bioD (HYPMC_4438).
Step 5: Dethiobiotin <=> Biotin. Dethiobiotin + Sulfur donor + 2 S-Adenosyl-L-methionine + 2 e- + 2 H+ <=> Biotin + 2 L-Methionine + 2 5'-Deoxyadenosine (R01078, EC 2.8.1.6). Catalysed by biotin synthase: bioB (HYPMC_4436).

Molybdenum cofactor biosynthesis, GTP => molybdenum cofactor (module M00880, complete in this genome)
Step 1: GTP <=> (8S)-3',8-Cyclo-7,8-dihydroguanosine 5'-triphosphate. GTP + S-Adenosyl-L-methionine + Reduced acceptor <=> (8S)-3',8-Cyclo-7,8-dihydroguanosine 5'-triphosphate + 5'-Deoxyadenosine + L-Methionine + Acceptor (R09394, EC 4.1.99.22). Catalysed by GTP 3',8-cyclase: moaA (HYPMC_4057).
Step 2: (8S)-3',8-Cyclo-7,8-dihydroguanosine 5'-triphosphate <=> Precursor Z. (8S)-3',8-Cyclo-7,8-dihydroguanosine 5'-triphosphate + H2O <=> Precursor Z + Diphosphate (R11372, EC 4.6.1.17). Catalysed by cyclic pyranopterin monophosphate synthase: moaC (HYPMC_1586).
Step 3: Precursor Z <=> Molybdopterin. Precursor Z + 2 Thiocarboxy-[sulfur-carrier protein] <=> Molybdopterin + 2 Sulfur-carrier protein (R09395, EC 2.8.1.12). Catalysed by molybdopterin synthase catalytic subunit: moaE (HYPMC_2993).
Step 4: Molybdopterin <=> Adenylated molybdopterin. ATP + Molybdopterin <=> Diphosphate + Adenylated molybdopterin (R09726, EC 2.7.7.75). Catalysed by molybdopterin adenylyltransferase: moaB (HYPMC_4150).
Step 5: Adenylated molybdopterin <=> Molybdoenzyme molybdenum cofactor. Adenylated molybdopterin + Molybdate <=> Molybdoenzyme molybdenum cofactor + AMP + H2O (R09735, EC 2.10.1.1). Catalysed by molybdopterin molybdotransferase: HYPMC_1585.

GDP-D-Rha4N biosynthesis, Fru-6P => GDP-D-Rha4N (module M01006, complete in this genome)
Step 1: D-Fructose 6-phosphate <=> D-Mannose 6-phosphate. D-Mannose 6-phosphate <=> D-Fructose 6-phosphate (R00772, EC 5.3.1.8). Catalysed by mannose-1-phosphate guanylyltransferase / mannose-6-phosphate isomerase: xanB (HYPMC_1759), xanB (HYPMC_3882).
Step 2: D-Mannose 6-phosphate <=> D-Mannose 1-phosphate (R01818, EC 5.4.2.8). Catalysed by phosphomannomutase / phosphoglucomutase: HYPMC_2323.
Step 3: D-Mannose 1-phosphate <=> GDP-mannose. GTP + D-Mannose 1-phosphate <=> Diphosphate + GDP-mannose (R00885, EC 2.7.7.13). Catalysed by mannose-1-phosphate guanylyltransferase / mannose-6-phosphate isomerase: xanB.
Step 4: GDP-mannose <=> GDP-4-dehydro-6-deoxy-D-mannose. GDP-mannose <=> GDP-4-dehydro-6-deoxy-D-mannose + H2O (R00888, EC 4.2.1.47). Catalysed by GDPmannose 4,6-dehydratase: noeL (HYPMC_1522).
Step 5: GDP-4-dehydro-6-deoxy-D-mannose <=> GDP-4-amino-4,6-dideoxy-alpha-D-mannose. GDP-4-amino-4,6-dideoxy-alpha-D-mannose + 2-Oxoglutarate <=> GDP-4-dehydro-6-deoxy-D-mannose + L-Glutamate (R10460, EC 2.6.1.102). Catalysed by perosamine synthetase: HYPMC_3658.

Adenine ribonucleotide biosynthesis, IMP => ADP,ATP (module M00049, complete in this genome)
Step 1: IMP <=> N6-(1,2-Dicarboxyethyl)-AMP. GTP + IMP + L-Aspartate <=> GDP + Orthophosphate + N6-(1,2-Dicarboxyethyl)-AMP (R01135, EC 6.3.4.4). Catalysed by adenylosuccinate synthase: purA (HYPMC_1032).
Step 2: N6-(1,2-Dicarboxyethyl)-AMP <=> AMP. N6-(1,2-Dicarboxyethyl)-AMP <=> Fumarate + AMP (R01083, EC 4.3.2.2). Catalysed by adenylosuccinate lyase: purB.
Step 3: AMP <=> ADP. ATP + AMP <=> 2 ADP (R00127, EC 2.7.4.3). Catalysed by adenylate kinase: adk (HYPMC_2553).
Step 4: ADP <=> ATP. ATP + NDP <=> ADP + Nucleoside triphosphate (R00331, EC 2.7.4.6). Catalysed by nucleoside-diphosphate kinase: ndk.

C1-unit interconversion, prokaryotes (module M00140, complete in this genome)
Step 1: Tetrahydrofolate <=> 5,10-Methylenetetrahydrofolate. Reaction R00945 (glyA), as in step 4 of module M00975.
Step 2: 5,10-Methylenetetrahydrofolate <=> 5,10-Methenyltetrahydrofolate. 5,10-Methylenetetrahydrofolate + NADP+ <=> 5,10-Methenyltetrahydrofolate + NADPH (R01220, EC 1.5.1.5). Catalysed by methylenetetrahydrofolate dehydrogenase (NADP+) / methenyltetrahydrofolate cyclohydrolase: folD (HYPMC_2266), folD (HYPMC_4499).
Step 3: 5,10-Methenyltetrahydrofolate <=> 10-Formyltetrahydrofolate. 5,10-Methenyltetrahydrofolate + H2O <=> 10-Formyltetrahydrofolate + H+ (R01655, EC 3.5.4.9). Catalysed by methylenetetrahydrofolate dehydrogenase (NADP+) / methenyltetrahydrofolate cyclohydrolase: folD.
Step 4: 10-Formyltetrahydrofolate <=> Tetrahydrofolate. Tetrahydrofolate + Formate + ATP <=> ADP + Orthophosphate + 10-Formyltetrahydrofolate (R00943, EC 6.3.4.3). Catalysed by formate--tetrahydrofolate ligase: ftfL (HYPMC_4379).

Assimilatory sulfate reduction, sulfate => H2S (module M00176, complete in this genome)
Step 1: Sulfate <=> Adenylyl sulfate. ATP + Sulfate <=> Diphosphate + Adenylyl sulfate (R00529, EC 2.7.7.4). Catalysed by sulfate adenylyltransferase subunit 1: cysN (HYPMC_1642); sulfate adenylyltransferase subunit 2: cysD (HYPMC_1643).
Step 2: Adenylyl sulfate <=> 3'-Phosphoadenylyl sulfate. ATP + Adenylyl sulfate <=> ADP + 3'-Phosphoadenylyl sulfate (R00509, EC 2.7.1.25). Catalysed by adenylylsulfate kinase: HYPMC_1807, cysC (HYPMC_1975).
Step 3: 3'-Phosphoadenylyl sulfate <=> Sulfite. Thioredoxin + 3'-Phosphoadenylyl sulfate <=> Thioredoxin disulfide + Sulfite + Adenosine 3',5'-bisphosphate (R02021, EC 1.8.4.8). Catalysed by phosphoadenosine phosphosulfate reductase: cysH (HYPMC_1644).
Step 4: Sulfite <=> Hydrogen sulfide. Hydrogen sulfide + 3 NADP+ + 3 H2O <=> Sulfite + 3 NADPH + 3 H+ (R00858, EC 1.8.1.2). Catalysed by sulfite reductase (NADPH) flavoprotein alpha-component: cysJ (HYPMC_1639); sulfite reductase (NADPH) hemoprotein beta-component: cysI (HYPMC_1640).

Leucine biosynthesis, 2-oxoisovalerate => 2-oxoisocaproate (module M00432, complete in this genome)
Step 1: 3-Methyl-2-oxobutanoic acid + Acetyl-CoA <=> alpha-Isopropylmalate. alpha-Isopropylmalate + CoA <=> Acetyl-CoA + 3-Methyl-2-oxobutanoic acid + H2O (R01213, EC 2.3.3.13). Catalysed by 2-isopropylmalate synthase: leuA (HYPMC_1471), HYPMC_2206.
Step 2: alpha-Isopropylmalate => (2R,3S)-3-Isopropylmalate. alpha-Isopropylmalate <=> 2-Isopropylmaleate + H2O (R03968, EC 4.2.1.33). Catalysed by 3-isopropylmalate/(R)-2-methylmalate dehydratase large subunit: leuC (HYPMC_4683); 3-isopropylmalate/(R)-2-methylmalate dehydratase small subunit: leuD (HYPMC_4678). Then: (2R,3S)-3-Isopropylmalate <=> 2-Isopropylmaleate + H2O (R04001, EC 4.2.1.33). Catalysed by 3-isopropylmalate/(R)-2-methylmalate dehydratase large subunit: leuC; 3-isopropylmalate/(R)-2-methylmalate dehydratase small subunit: leuD.
Step 3: (2R,3S)-3-Isopropylmalate <=> 4-Methyl-2-oxopentanoate. (2R,3S)-3-Isopropylmalate + NAD+ <=> (2S)-2-Isopropyl-3-oxosuccinate + NADH + H+ (R04426, EC 1.1.1.85). Catalysed by 3-isopropylmalate dehydrogenase: leuB (HYPMC_4633). Then: 4-Methyl-2-oxopentanoate + CO2 <=> (2S)-2-Isopropyl-3-oxosuccinate (R01652). Non-enzymatic.

Fatty acid biosynthesis, initiation (module M00082, complete in this genome)
Step 1: Acetyl-CoA <=> Malonyl-CoA. ATP + Acetyl-CoA + HCO3- <=> ADP + Orthophosphate + Malonyl-CoA (R00742, EC 6.4.1.2). Catalysed by acetyl-CoA carboxylase, biotin carboxylase subunit: accC (HYPMC_3202); acetyl-CoA carboxylase carboxyl transferase subunit alpha: accA (HYPMC_4421); acetyl-CoA carboxylase carboxyl transferase subunit beta: HYPMC_0547; acetyl-CoA carboxylase biotin carboxyl carrier protein: accB (HYPMC_3201).
Step 2: Malonyl-CoA <=> Malonyl-[acyl-carrier protein]. Malonyl-CoA + Acyl-carrier protein <=> CoA + Malonyl-[acyl-carrier protein] (R01626, EC 2.3.1.39). Catalysed by [acyl-carrier-protein] S-malonyltransferase: fabD (HYPMC_2048).
Step 3: From the substrate of step 1: Acetyl-CoA <=> Acetyl-[acyl-carrier protein]. Reaction R01624. No gene is listed for this step.
Step 4: Acetyl-[acyl-carrier protein] + Malonyl-[acyl-carrier protein] <=> Acetoacetyl-[acp]. Reaction R04355 (fabB, fabF), as in step 1 of module M00083.
